Reactions with no subsystem in Odoribacter splanchnicus (strain ATCC 29572 / DSM 20712 / JCM 15291 / NCTC 10825 / 1651/6) (part 3 of 4)
Subsystem of Path2Models BMID000000141734, a genome-scale metabolic model of Odoribacter splanchnicus (strain ATCC 29572 / DSM 20712 / JCM 15291 / NCTC 10825 / 1651/6). It holds 620 reactions and 450 genes.

reaction | equation | compartment | EC | gene rule | PMID
RXN66-478 | phytol + NAD(+) <-> phytenal: C20H38O + NADH(2-) + H(+) | intracellular | - | MetaCyc_GI68_3229_MONOMER | -
MNXR16261_i: 3-Methylbutanol:NAD(P) oxidoreductase | H(+) + NADH(2-) + 3-methylbutanal <-> isoamylol + NAD(+) | intracellular | 1.1.1.1, 1.1.1.265 | MetaCyc_GI68_3229_MONOMER | -
MNXR22689_i | H(+) + NADH(2-) + 3-indoleglycolaldehyde <-> NAD(+) + indole-3-glycol | intracellular | 1.1.1.1 | MetaCyc_GI68_3229_MONOMER | -
MNXR22890_i | H(+) + NADH(2-) + isobutyraldehyde <-> isobutanol + NAD(+) | intracellular | 1.1.1.1 | MetaCyc_GI68_3229_MONOMER | -
MNXR22908_i | H(+) + NADH(2-) + 2-methylbutanal <-> 2-methylbutan-1-ol + NAD(+) | intracellular | 1.1.1.1 | MetaCyc_GI68_3229_MONOMER | -
MNXR21032_i | H(+) + NADH(2-) + (5-hydroxyindol-3-yl)acetaldehyde <-> NAD(+) + 5-hydroxytryptophol | intracellular | 1.1.1.1 | MetaCyc_GI68_3229_MONOMER | -
MNXR22345_i | H(+) + NADH(2-) + 3-[(3aS,4S,5R,7aS)-5-hydroxy-7a-methyl-1-oxo-octahydro-1H-inden-4-yl]-3-oxopropanoyl-CoA <-> NAD(+) + 3-[(3aS,4S,5R,7aS)-5-hydroxy-7a-methyl-1-oxo-octahydro-1H-inden-4-yl]-3-hydroxypropanoyl-CoA | intracellular | 1.1.1.35 | - | -
MNXR22344_i | H2O + (2E)-3-[(3aS,4S,5R,7aS)-5-hydroxy-7a-methyl-1-oxo-octahydro-1H-inden-4-yl]prop-2-enoyl-CoA <-> 3-[(3aS,4S,5R,7aS)-5-hydroxy-7a-methyl-1-oxo-octahydro-1H-inden-4-yl]-3-hydroxypropanoyl-CoA | intracellular | 4.2.1.- | - | -
MNXR37261_i | H2O + NAD(+) + precorrin-3B <-> H(+) + NADH(2-) + precorrin-3A(7-) + dioxygen | intracellular | 1.14.13.83 | - | -
MNXR22348_i | NADH(2-) + H2O <-> (6S)-6beta-hydroxy-1,4,5,6-tetrahydronicotinamide adenine dinucleotide | intracellular | - | - | -
MNXR9877_i | 2 H(+) + AMP + NMNH <-> NADH(2-) + H2O | intracellular | 3.6.1.18, 3.6.1.22, 3.6.1.9 | MetaCyc_GI68_203_MONOMER or MetaCyc_GI68_2596_MONOMER | -
MNXR22349_i | NADH(2-) + H2O <-> (6R)-6beta-hydroxy-1,4,5,6-tetrahydronicotinamide adenine dinucleotide | intracellular | - | - | -
MNXR16307_i: 4-(phosphonooxy)threonine:NAD oxidoreductase | NADH(2-) + 3-ammonio-2-oxopropyl phosphate(1-) + CO(2) <-> 4-(phosphonooxy)-L-threonine + NAD(+) | intracellular | 1.1.1.262 | MetaCyc_GI68_268_MONOMER | -
RXN-13872 | NAD(+) <-> cyclic ADP-ribose: C15H20N5O13P2 + nicotinamide | intracellular | - | - | -
RXN-13873 | cyclic ADP-ribose: C15H20N5O13P2 + H2O <-> ADP-D-ribose + H(+) | intracellular | - | - | -
MNXR55548_i: Dihydrolipoamide:NAD+ oxidoreductase | H(+) + NADH(2-) + lipoamide <-> (R)-dihydrolipoamide + NAD(+) | intracellular | 1.8.1.4 | MetaCyc_GI68_1321_MONOMER or MetaCyc_GI68_2214_MONOMER | -
MNXR22918_i | H(+) + NADH(2-) + an [apo BCAA dehydrogenase E2 protein] N6-lipoyl-L-lysine <-> an [apo BCAA dehydrogenase E2 protein] N6-dihydrolipoyl-L-lysine + NAD(+) | intracellular | 1.8.1.4 | MetaCyc_GI68_1321_MONOMER or MetaCyc_GI68_2214_MONOMER | -
MNXR22917_i | H(+) + NADH(2-) + a [2-oxoglutarate dehydrogenase E2 protein] N6-lipoyl-L-lysine <-> a [2-oxoglutarate dehydrogenase E2 protein] N6-dihydrolipoyl-L-lysine + NAD(+) | intracellular | 1.8.1.4 | MetaCyc_GI68_1321_MONOMER or MetaCyc_GI68_2214_MONOMER | -
MNXR61473_i | H(+) + NADH(2-) + a [lipoyl-carrier protein] N6-lipoyl-L-lysine <-> a [lipoyl-carrier protein] N6-dihydrolipoyl-L-lysine + NAD(+) | intracellular | 1.8.1.4 | MetaCyc_GI68_1321_MONOMER or MetaCyc_GI68_2214_MONOMER | -
MNXR9077_i: acetyl-CoA:acetoin O-acetyltransferase | H(+) + NADH(2-) + acetyl-CoA(4-) + acetaldehyde <-> CoA + acetoin + NAD(+) | intracellular | 2.3.1.190 | - | -
MNXR63156_i | H(+) + NADH(2-) + isobutyryl-CoA <-> CoA + isobutyraldehyde + NAD(+) | intracellular | 1.2.1.10 | MetaCyc_GI68_2092_MONOMER | -
MNXR22886_i | H(+) + 3-methyl-2-oxobutanoate <-> CO(2) + isobutyraldehyde | intracellular | 4.1.1.72 | MetaCyc_GI68_2961_MONOMER | -
RXN-13824 | precorrin-6B + S-adenosyl-L-methionine <-> precorrin-7: C44H52N4O14 + S-adenosyl-L-homocysteine + CO(2) + 3 H(+) | intracellular | - | MetaCyc_GI68_2471_MONOMER | -
MNXR37815_i | H(+) + S-adenosyl-L-homocysteine + cobalt-precorrin-3 <-> S-adenosyl-L-methionine + cobalt-precorrin-2 | intracellular | 2.1.1.151 | MetaCyc_GI68_2473_MONOMER | -
MNXR63613_i | 4 H(+) + cobalt-precorrin-2 <-> precorrin-2(7-) + Co(2+) | intracellular | 4.99.1.3 | MetaCyc_GI68_2476_MONOMER | -
MNXR37816_i | H(+) + S-adenosyl-L-methionine + cobalt-precorrin-3 <-> S-adenosyl-L-homocysteine + cobalt-precorrin-4 | intracellular | 2.1.1.131 | MetaCyc_GI68_712_MONOMER or MetaCyc_GI68_2473_MONOMER | -
MNXR37817_i | S-adenosyl-L-homocysteine + cobalt-precorrin-5A <-> S-adenosyl-L-methionine + cobalt-precorrin-4 | intracellular | 2.1.1.133 | MetaCyc_GI68_2468_MONOMER | -
MNXR36765_i | 2 H(+) + precorrin-4(8-) + S-adenosyl-L-homocysteine <-> S-adenosyl-L-methionine + precorrin-3B | intracellular | 2.1.1.131 | MetaCyc_GI68_2473_MONOMER | -
RXN-13826 | precorrin-7: C44H52N4O14 + S-adenosyl-L-methionine <-> precorrin-8X(7-) + S-adenosyl-L-homocysteine + 2 H(+) | intracellular | - | MetaCyc_GI68_2471_MONOMER | -
MNXR63937_i | S-adenosyl-L-homocysteine + a protein containing methylthiolated aspartate <-> S-adenosyl-L-methionine + protein polypeptide chain | intracellular | - | MetaCyc_GI68_780_MONOMER | -
MNXR61742_i | protein polypeptide chain <-> a peptide | intracellular | 3.4.11.15, 3.4.11.20, 3.4.11.21, 3.4.11.3, 3.4.11.6, 3.4.18.1, 3.4.21.-, 3.4.21.1, 3.4.21.10, 3.4.21.100, 3.4.21.102, 3.4.21.103, 3.4.21.106, 3.4.21.107, 3.4.21.108, 3.4.21.109, 3.4.21.112, 3.4.21.117, 3.4.21.118, 3.4.21.12, 3.4.21.19, 3.4.21.2, 3.4.21.20, 3.4.21.25, 3.4.21.26, 3.4.21.3, 3.4.21.34, 3.4.21.35, 3.4.21.36, 3.4.21.37, 3.4.21.39, 3.4.21.4, 3.4.21.48, 3.4.21.49, 3.4.21.50, 3.4.21.53, 3.4.21.57, 3.4.21.59, 3.4.21.61, 3.4.21.62, 3.4.21.63, 3.4.21.64, 3.4.21.65, 3.4.21.66, 3.4.21.67, 3.4.21.70, 3.4.21.71, 3.4.21.76, 3.4.21.78, 3.4.21.79, 3.4.21.80, 3.4.21.81, 3.4.21.82, 3.4.21.90, 3.4.21.91, 3.4.21.92, 3.4.21.93, 3.4.21.94, 3.4.21.96, 3.4.21.97, 3.4.21.99, 3.4.22.1, 3.4.22.10, 3.4.22.15, 3.4.22.16, 3.4.22.2, 3.4.22.25, 3.4.22.27, 3.4.22.3, 3.4.22.30, 3.4.22.31, 3.4.22.32, 3.4.22.33, 3.4.22.34, 3.4.22.35, 3.4.22.37, 3.4.22.38, 3.4.22.39, 3.4.22.41, 3.4.22.42, 3.4.22.43, 3.4.22.44, 3.4.22.46, 3.4.22.47, 3.4.22.48, 3.4.22.50, 3.4.22.51, 3.4.22.52, 3.4.22.6, 3.4.22.67, 3.4.22.7, 3.4.22.8, 3.4.23.1, 3.4.23.12, 3.4.23.16, 3.4.23.18, 3.4.23.19, 3.4.23.2, 3.4.23.20, 3.4.23.21, 3.4.23.22, 3.4.23.23, 3.4.23.24, 3.4.23.25, 3.4.23.26, 3.4.23.28, 3.4.23.29, 3.4.23.3, 3.4.23.30, 3.4.23.31, 3.4.23.32, 3.4.23.34, 3.4.23.40, 3.4.23.41, 3.4.23.42, 3.4.23.44, 3.4.23.47, 3.4.23.49, 3.4.23.5, 3.4.24.1, 3.4.24.11, 3.4.24.12, 3.4.24.15, 3.4.24.17, 3.4.24.18, 3.4.24.20, 3.4.24.21, 3.4.24.22, 3.4.24.23, 3.4.24.24, 3.4.24.25, 3.4.24.26, 3.4.24.27, 3.4.24.28, 3.4.24.29, 3.4.24.30, 3.4.24.31, 3.4.24.33, 3.4.24.34, 3.4.24.35, 3.4.24.36, 3.4.24.37, 3.4.24.38, 3.4.24.39, 3.4.24.40, 3.4.24.41, 3.4.24.42, 3.4.24.43, 3.4.24.44, 3.4.24.45, 3.4.24.46, 3.4.24.47, 3.4.24.48, 3.4.24.49, 3.4.24.50, 3.4.24.51, 3.4.24.52, 3.4.24.53, 3.4.24.54, 3.4.24.6, 3.4.24.60, 3.4.24.61, 3.4.24.62, 3.4.24.63, 3.4.24.65, 3.4.24.66, 3.4.24.67, 3.4.24.69, 3.4.24.72, 3.4.24.73, 3.4.24.74, 3.4.24.78, 3.4.24.81, 3.4.24.83, 3.4.24.85, 3.4.25.1, 5.3.4.1 | MetaCyc_GI68_3151_MONOMER or MetaCyc_GI68_2823_MONOMER or MetaCyc_GI68_3657_MONOMER or MetaCyc_GI68_2105_MONOMER or MetaCyc_GI68_1621_MONOMER | -
MNXR61756_i | H2O + oligopeptide <-> a peptide + dipeptide | intracellular | 3.4.14.2, 3.4.14.4, 3.4.15.1, 3.4.15.4, 3.4.15.5 | MetaCyc_GI68_1132_MONOMER or MetaCyc_GI68_353_MONOMER or MetaCyc_GI68_887_MONOMER | -
MNXR61746_i | H2O + tripeptide <-> an L-amino acid + dipeptide | intracellular | 3.4.11.4 | MetaCyc_GI68_1064_MONOMER or MetaCyc_GI68_1121_MONOMER | -
MNXR36923_i | L-histidine zwitterion + an L-amino acid <-> a dipetide with histidine at the C terminal position + H2O | intracellular | 3.4.13.20 | MetaCyc_GI68_2692_MONOMER | -
MNXR14790_i: L-Ornithine:2-oxo-acid aminotransferase | L-ornithinium(1+) + a 2-oxocarboxylate <-> L-glutamic 5-semialdehyde zwitterion + an L-amino acid | intracellular | 2.6.1.13 | MetaCyc_GI68_1430_MONOMER | -
MNXR61757_i | H2O + polypeptide <-> a peptide + dipeptide | intracellular | 3.4.14.5 | MetaCyc_GI68_444_MONOMER or MetaCyc_GI68_996_MONOMER or MetaCyc_GI68_3514_MONOMER | -
MNXR61813_i | big endothelin <-> endothelin 1 + a peptide | intracellular | 3.4.24.71 | MetaCyc_GI68_581_MONOMER | -
MNXR62447_i | a peptide + a protein c-terminal S-farnesyl-L-cysteine <-> a protein S-farnesyl-L-cysteine | intracellular | 3.4.24.84 | MetaCyc_GI68_536_MONOMER | -
MNXR61806_i | H2O + peptidoglycan <-> N-acetylmuramate + a peptide | intracellular | 3.4.24.32, 3.5.1.28 | MetaCyc_GI68_807_MONOMER or MetaCyc_GI68_1147_MONOMER or MetaCyc_GI68_2669_MONOMER | -
MNXR61856_i | 2 H(+) + an N-acylated amino acid + a peptide <-> an N-acylated peptide + H2O | intracellular | 3.4.19.1 | MetaCyc_GI68_2327_MONOMER | -
MNXR61744_i | H2O + a protein with N-terminal methionine <-> L-methionine zwitterion + a peptide | intracellular | 3.4.11.18 | MetaCyc_GI68_1479_MONOMER or MetaCyc_GI68_2361_MONOMER | -
MNXR585_i: O-acetyl-L-homoserine:methanethiol 3-amino-3-carboxypropyltransferase | H(+) + acetate + L-methionine zwitterion <-> methanethiol + O-acetyl-L-homoserine zwitterion | intracellular | 2.5.1.49, 4.2.99.10 | MetaCyc_GI68_2089_MONOMER | -
RXN-14007 | 1-methylthio-xylulose 5-phosphate: C6H11O7PS + 2 H(+) <-> 1-deoxy-D-xylulose 5-phosphate(2-) + methanethiol | intracellular | - | - | -
MNXR17318_i: R07464 | 4-methyl-5-(2-phosphonatooxyethyl)thiazole(2-) <-> C15815 + 1-deoxy-D-xylulose 5-phosphate(2-) + L-tyrosine zwitterion | intracellular | - | Odosp_0631 or Odosp_0630 or Odosp_3276 | -
MNXR17319_i: R07465 | 2-iminoacetate + C15815 + L-tyrosine zwitterion <-> 4-methyl-5-(2-phosphonatooxyethyl)thiazole(2-) | intracellular | - | Odosp_0631 | -
MNXR63596_i | thioredoxin + a protein-L-methionine-(S)-S-oxide <-> thioredoxin disulfide + H2O + L-methionine zwitterion | intracellular | 1.8.4.11 | MetaCyc_GI68_322_MONOMER | -
MNXR7456_i: 2'-Deoxyribonucleoside triphosphate:oxydized-thioredoxin 2'-oxidoreductase | thioredoxin + ribonucleoside triphosphate <-> thioredoxin disulfide + H2O + 2'-deoxyribonucleoside triphosphate | intracellular | 1.17.4.2 | MetaCyc_GI68_2589_MONOMER | -
MNXR59141_i: Deoxynucleoside triphosphate:DNA deoxynucleotidyltransferase | 2'-deoxyribonucleoside triphosphate + DNA <-> diphosphate(3-) + DNA | intracellular | 2.7.7.31, 2.7.7.49, 2.7.7.7 | MetaCyc_GI68_659_MONOMER or MetaCyc_GI68_1141_MONOMER or MetaCyc_GI68_2773_MONOMER or MetaCyc_GI68_2912_MONOMER or MetaCyc_GI68_1054_MONOMER or MetaCyc_GI68_1461_MONOMER or MetaCyc_GI68_3027_MONOMER or MetaCyc_GI68_221_MONOMER or MetaCyc_GI68_1217_MONOMER | -
MNXR61655_i | H2O + a RNA-DNA hybrid <-> DNA + a nucleoside monophosphate | intracellular | 3.1.26.4 | MetaCyc_GI68_3020_MONOMER or MetaCyc_GI68_3216_MONOMER | -
MNXR38001_i | a tRNA precursor with a 5' extension and a short 3' extension <-> a tRNA precursor with a 5' extension + a nucleoside monophosphate | intracellular | 3.1.13.5 | - | -
MNXR37999_i | ribonucleoside diphosphate + a tRNA precursor with a 5' extension <-> a tRNA precursor with a 5' extension and a short 3' extension + phosphate | intracellular | 2.7.7.56 | - | -
MNXR19665_i | a tRNA precursor with a 5' extension and a short 3' extension <-> a single-stranded RNA + a tRNA precursor with a short 3' extension | intracellular | 3.1.26.5 | MetaCyc_GI68_448_MONOMER or MetaCyc_GI68_2777_MONOMER | -
MNXR19663_i | RNase III mRNA processing substrate <-> RNase III processing product mRNA + 2 a single-stranded RNA | intracellular | 3.1.26.3 | MetaCyc_GI68_448_MONOMER or MetaCyc_GI68_3031_MONOMER | -
MNXR19661_i | RNase E degradation substrate mRNA <-> a single-stranded RNA | intracellular | 3.1.26.12 | MetaCyc_GI68_448_MONOMER | -
MNXR24321_i | RNase E mRNA processing substrate <-> RNase E processing product mRNA + a single-stranded RNA | intracellular | 3.1.26.12 | MetaCyc_GI68_448_MONOMER | -
MNXR24322_i | 5S rRNA + 2 a single-stranded RNA <-> 9S rRNA | intracellular | 3.1.26.12 | MetaCyc_GI68_448_MONOMER | -
MNXR24308_i | a tRNA precursor with a 5' extension <-> a single-stranded RNA + an uncharged tRNA | intracellular | 3.1.26.5 | MetaCyc_GI68_448_MONOMER | -
MNXR24323_i | RNase G degradation substrate mRNA <-> 2 a single-stranded RNA | intracellular | 3.1.26.12 | MetaCyc_GI68_448_MONOMER | -
MNXR38002_i | a tRNA precursor with a short 3' extension <-> an uncharged tRNA + a nucleoside monophosphate | intracellular | 3.1.13.5 | - | -
MNXR38000_i | ribonucleoside diphosphate + an uncharged tRNA <-> a tRNA precursor with a short 3' extension + phosphate | intracellular | 2.7.7.56 | - | -
MNXR37944_i | a tRNA precursor with a 5' extension and a long 3' trailer <-> a tRNA precursor with a 5' extension + a nucleoside monophosphate | intracellular | 3.1.13.1 | MetaCyc_GI68_448_MONOMER | -
RXN0-7023 | RNase R degradation substrate RNA: + H2O <-> a nucleoside monophosphate + a diribonucleotide: | intracellular | - | MetaCyc_GI68_3022_MONOMER | -
MNXR62054_i | H2O + a dinucleotide (nucleic acid) <-> 2 H(+) + 2 a nucleoside monophosphate | intracellular | 3.6.1.9 | MetaCyc_GI68_203_MONOMER or MetaCyc_GI68_2596_MONOMER | -
MNXR61637_i | H2O + single-stranded DNA <-> a single-stranded oligodeoxyribonucleotide + a nucleoside monophosphate | intracellular | 3.1.11.6 | MetaCyc_GI68_1352_MONOMER | -
MNXR36848_i | a nucleoside monophosphate <-> RNase II degradation substrate mRNA | intracellular | 3.1.13.1 | MetaCyc_GI68_448_MONOMER | -
MNXR37998_i | a tRNA precursor with a 5' extension and a long 3' trailer <-> a tRNA precursor with a 5' extension and a short 3' extension + a nucleoside monophosphate | intracellular | 3.1.13.1 | MetaCyc_GI68_448_MONOMER | -
MNXR24313_i | a polycistronic tRNA precursor <-> a tRNA precursor with a 5' extension and a short 3' extension + a polycistronic tRNA precursor | intracellular | 3.1.26.12 | MetaCyc_GI68_448_MONOMER | -
MNXR24306_i | a polycistronic tRNA precursor <-> a polycistronic tRNA precursor + a tRNA precursor with a 5' extension and a long 3' trailer | intracellular | 3.1.26.12 | MetaCyc_GI68_448_MONOMER | -
MNXR36394_i: 5'-ribonucleotide phosphohydrolase | H2O + a nucleoside monophosphate <-> ribonucleoside + phosphate | intracellular | 3.1.3.31, 3.1.3.5 | MetaCyc_GI68_1245_MONOMER or MetaCyc_GI68_3324_MONOMER | -
MNXR61938_i | DNA + NAD(+) + (deoxynucleotides)(m) <-> AMP + beta-nicotinamide D-ribonucleotide + (deoxynucleotides)(m) | intracellular | 6.5.1.2 | MetaCyc_GI68_199_MONOMER | -
MNXR61937_i | diphosphate(3-) + AMP + deoxyribonucleotide <-> deoxyribonucleotide + ATP + (deoxynucleotides)(m) | intracellular | 6.5.1.1 | MetaCyc_GI68_199_MONOMER | -
MNXR24126_i | diphosphate(3-) + AMP + a tRNA 2-thiouridine34 + a [TusE sulfur carrier protein]-L-cysteine <-> a tRNA uridine34 + a [TusE sulfur carrier protein]-S-sulfanylcysteine + ATP | intracellular | - | MetaCyc_GI68_3349_MONOMER or MetaCyc_GI68_3460_MONOMER | -
RXN66-483 | a 2-methyl branched 2,3,4-saturated fatty acid: + CoA + ATP <-> a 2-methyl branched 2,3,4-saturated fatty acyl-CoA: + diphosphate(3-) + AMP | intracellular | - | MetaCyc_GI68_534_MONOMER or MetaCyc_GI68_998_MONOMER or MetaCyc_GI68_1324_MONOMER or MetaCyc_GI68_1325_MONOMER or MetaCyc_GI68_2965_MONOMER | -
MNXR2015_i | diphosphate(3-) + AMP + linoleoyl-CoA(4-) <-> CoA + linoleate + ATP | intracellular | 6.2.1.3 | MetaCyc_GI68_534_MONOMER or MetaCyc_GI68_998_MONOMER or MetaCyc_GI68_1324_MONOMER or MetaCyc_GI68_1325_MONOMER or MetaCyc_GI68_2965_MONOMER | -
MNXR64141_i | diphosphate(3-) + AMP + a 3-methyl-branched 2,3,4-saturated fatty acyl-CoA <-> CoA + ATP + a 3-methyl-branched 2,3,4-saturated fatty acid | intracellular | 6.2.1.- | MetaCyc_GI68_534_MONOMER or MetaCyc_GI68_998_MONOMER or MetaCyc_GI68_1324_MONOMER or MetaCyc_GI68_1325_MONOMER or MetaCyc_GI68_2965_MONOMER | -
MNXR22988_i | diphosphate(3-) + AMP + acyl-CoA <-> CoA + ATP + oleate | intracellular | 6.2.1.3 | MetaCyc_GI68_534_MONOMER or MetaCyc_GI68_998_MONOMER or MetaCyc_GI68_1324_MONOMER or MetaCyc_GI68_1325_MONOMER or MetaCyc_GI68_2965_MONOMER | -
MNXR2010_i | diphosphate(3-) + AMP + oleoyl-CoA(4-) <-> CoA + ATP + oleate | intracellular | 6.2.1.3 | MetaCyc_GI68_534_MONOMER or MetaCyc_GI68_998_MONOMER or MetaCyc_GI68_1324_MONOMER or MetaCyc_GI68_1325_MONOMER or MetaCyc_GI68_2965_MONOMER | -
MNXR22341_i | diphosphate(3-) + AMP + 3-[(3aS,4S,7aS)-7a-methyl-1,5-dioxo-octahydro-1H-inden-4-yl]propanoyl-CoA <-> CoA + ATP + 9,17-dioxo-1,2,3,4,10,19-hexanorandrostan-5-oate | intracellular | 6.2.1.3 | MetaCyc_GI68_534_MONOMER or MetaCyc_GI68_998_MONOMER or MetaCyc_GI68_1324_MONOMER or MetaCyc_GI68_1325_MONOMER or MetaCyc_GI68_2965_MONOMER | -
MNXR55347_i | diphosphate(3-) + AMP + α-linolenoyl-CoA <-> CoA + ATP + alpha-linolenate | intracellular | 6.2.1.3 | MetaCyc_GI68_534_MONOMER or MetaCyc_GI68_998_MONOMER or MetaCyc_GI68_1324_MONOMER or MetaCyc_GI68_1325_MONOMER or MetaCyc_GI68_2965_MONOMER | -
MNXR61858_i | diphosphate(3-) + AMP + a 2,3,4-saturated fatty acyl CoA <-> CoA + ATP + a 2,3,4-saturated fatty acid | intracellular | 6.2.1.3 | MetaCyc_GI68_534_MONOMER or MetaCyc_GI68_998_MONOMER or MetaCyc_GI68_1324_MONOMER or MetaCyc_GI68_1325_MONOMER or MetaCyc_GI68_2965_MONOMER | -
MNXR62670_i | 2 H(+) + 3-oxocholest-4-en-26-oate + CoA + ATP <-> diphosphate(3-) + AMP + 3-oxocholest-4-en-26-oyl-CoA | intracellular | 6.2.1.3 | MetaCyc_GI68_534_MONOMER or MetaCyc_GI68_998_MONOMER or MetaCyc_GI68_1324_MONOMER or MetaCyc_GI68_1325_MONOMER or MetaCyc_GI68_2965_MONOMER | -
MNXR62726_i | diphosphate(3-) + AMP + eicosapentaenoyl-CoA <-> CoA + all-cis-5,8,11,14,17-icosapentaenoate + ATP | intracellular | 6.2.1.3 | MetaCyc_GI68_534_MONOMER or MetaCyc_GI68_998_MONOMER or MetaCyc_GI68_1324_MONOMER or MetaCyc_GI68_1325_MONOMER or MetaCyc_GI68_2965_MONOMER | -
MNXR1994_i | caprate + CoA + ATP <-> diphosphate(3-) + AMP + decanoyl-CoA | intracellular | 6.2.1.3 | - | -
MNXR64149_i | diphosphate(3-) + AMP + a straight chain 2,3,4-saturated fatty acyl CoA <-> CoA + ATP + a straight chain 2,3,4-saturated fatty acid | intracellular | 6.2.1.- | - | -
MNXR2041_i | diphosphate(3-) + AMP + octanoyl-CoA(4-) <-> CoA + ATP + octanoate | intracellular | 6.2.1.2, 6.2.1.3 | - | -
RXN66-480 | phytenate: C20H37O2 + ATP + CoA <-> phytenoyl-CoA: C41H68N7O17P3S + AMP + diphosphate(3-) | intracellular | - | MetaCyc_GI68_534_MONOMER or MetaCyc_GI68_998_MONOMER or MetaCyc_GI68_1324_MONOMER or MetaCyc_GI68_1325_MONOMER or MetaCyc_GI68_2965_MONOMER | -
RXN66-484 | pristanate + CoA + ATP <-> pristanoyl-CoA + diphosphate(3-) + AMP | intracellular | - | - | -
MNXR55353_i | diphosphate(3-) + (Z)-15-tetracosenoyl-CoA + AMP <-> CoA + ATP + nervonate | intracellular | 6.2.1.3 | MetaCyc_GI68_534_MONOMER or MetaCyc_GI68_998_MONOMER or MetaCyc_GI68_1324_MONOMER or MetaCyc_GI68_1325_MONOMER or MetaCyc_GI68_2965_MONOMER | -
MNXR64146_i | diphosphate(3-) + AMP + a (R)-2-hydroxy straight chain 2,3,4-saturated fatty acyl CoA <-> CoA + ATP + a (R)-2-hydroxy straight chain 2,3,4-saturated fatty acid | intracellular | 6.2.1.- | - | -
MNXR14612_i | diphosphate(3-) + RNA <-> RNA + ribonucleoside triphosphate | intracellular | 2.7.7.48, 2.7.7.6 | MetaCyc_GI68_1993_MONOMER or MetaCyc_GI68_1994_MONOMER or MetaCyc_GI68_2355_MONOMER | -
MNXR17217_i | RNA + ribonucleoside diphosphate <-> RNA + phosphate | intracellular | 2.7.7.56, 2.7.7.8 | MetaCyc_GI68_265_MONOMER | -
MNXR61660_i | RNA + H2O <-> a 3' phosphooligonucleotide + nucleoside 3'-phosphate | intracellular | 3.1.27.1, 3.1.27.5 | MetaCyc_GI68_448_MONOMER | -
MNXR56468_i: Nucleoside-2',3'-cyclic-phosphate 3'-nucleotidohydrolase | H2O + a nucleoside 2',3'-cyclic phosphate <-> H(+) + nucleoside 3'-phosphate | intracellular | 3.1.4.16 | MetaCyc_GI68_2012_MONOMER or MetaCyc_GI68_3356_MONOMER | -
MNXR6657_i: NTP phosphohydrolase | H2O + ribonucleoside triphosphate <-> 2 H(+) + ribonucleoside diphosphate + phosphate | intracellular | 3.6.1.15, 3.6.4.13 | MetaCyc_GI68_2568_MONOMER | -
MNXR7457_i: 2'-Deoxyribonucleoside diphosphate:oxidized-thioredoxin 2'-oxidoreductase | thioredoxin + ribonucleoside diphosphate <-> thioredoxin disulfide + H2O + 2'-deoxyribonucleoside diphosphate | intracellular | 1.17.4.1 | MetaCyc_GI68_2439_MONOMER | -
MNXR64198_i | thioredoxin <-> thioredoxin disulfide + 2 e(-) | intracellular | - | - | -
MNXR63935_i | Dimethylallyl diphosphate + polynucleotide <-> diphosphate(3-) + a tRNA containing N6-dimethylallyladenosine | intracellular | 2.5.1.75 | MetaCyc_GI68_520_MONOMER or MetaCyc_GI68_1823_MONOMER | -
MNXR4373_i: diphosphate phosphohydrolase | H(+) + 2 phosphate <-> diphosphate(3-) + H2O | intracellular | 3.6.1.1 | MetaCyc_GI68_777_MONOMER or MetaCyc_GI68_2315_MONOMER | -
MNXR57146_i: CTP:N-acylneuraminate cytidylyltransferase | diphosphate(3-) + CMP-N-acyl-beta-neuraminate <-> N-acylneuraminate + CTP(3-) | intracellular | 2.7.7.43 | MetaCyc_GI68_122_MONOMER | -
MNXR63849_i | H(+) + diphosphate(3-) + CMP-N-acetyl-beta-neuraminate <-> CTP(3-) + N-acetylneuraminate | intracellular | 2.7.7.43 | MetaCyc_GI68_122_MONOMER | -
MNXR62044_i | H2O + N-acetyl-alpha-D-mannosamine + phosphoenolpyruvate <-> phosphate + N-acetylneuraminate | intracellular | 2.5.1.56 | MetaCyc_GI68_126_MONOMER | -
MNXR63932_i | H(+) + a 1,2-diacylglycerol-3-phosphate + CTP(3-) <-> diphosphate(3-) + a CDP-2,3,4-saturated-diacylglycerol | intracellular | 2.7.7.41 | MetaCyc_GI68_512_MONOMER | -
MNXR20176_i | a biotinylated [BCCP monomer] + diphosphate(3-) + AMP <-> a [biotin-carboxyl-carrier protein monomer] + ATP + biotin | intracellular | 6.3.4.15 | MetaCyc_GI68_1075_MONOMER | -
MNXR21397_i | H(+) + diphosphate(3-) + N-acetylmuramoyl-L-alanyl-D-isoglutaminyl-N-(β-D-asparaginyl)-L-lysyl-D-alanyl-D-alanine-diphosphoundecaprenyl-N-acetylglucosamine + AMP <-> N-acetylmuramoyl-L-alanyl-D-isoglutaminyl-N-(β-D-asparatyl)-L-lysyl-D-alanyl-D-alanine-diphosphoundecaprenyl-N-acetylglucosamine + NH4(+) + ATP | intracellular | 6.3.1.- | MetaCyc_GI68_961_MONOMER | -
MNXR63351_i | 2 H(+) + H2O + dioxygen + 4-Imidazolone-5-propanoate <-> NH4(+) + formate + 4-oxoglutaramate | intracellular | - | - | -
MNXR22734_i | ADP + an N10-formyl-tetrahydrofolate + phosphate <-> a tetrahydrofolate-glutamate + ATP + formate | intracellular | 6.3.4.3 | MetaCyc_GI68_762_MONOMER | -
MNXR2552_i: glycinamide ribonucleotide transformylase | H(+) + N(2)-formyl-N(1)-(5-phospho-D-ribosyl)glycinamide(2-) + ADP + phosphate <-> ATP + formate + N(1)-(5-phospho-D-ribosyl)glycinamide(1-) | intracellular | 2.1.2.- | - | -
MNXR22864_i | H2O + formyl-isoglutamine <-> formate + L-isoglutamine | intracellular | - | - | -
MNXR2834_i: GTP 7,8-8,9-dihydrolase | H2O + GTP <-> H(+) + formate + 7,8-dihydroneopterin 3'-triphosphate(4-) | intracellular | 3.5.4.16 | MetaCyc_GI68_3583_MONOMER | -
MNXR7342_i: Formyl-L-methionyl peptide amidohydrolase | H2O + formyl-L-methionyl peptide <-> H(+) + formate + methionyl peptide | intracellular | 3.5.1.88 | MetaCyc_GI68_932_MONOMER or MetaCyc_GI68_1870_MONOMER | -
MNXR37108_i | a tetrahydrofolate-glutamate + ATP + L-glutamate <-> a tetrahydrofolate-glutamate + ADP + phosphate | intracellular | 6.3.2.17 | MetaCyc_GI68_404_MONOMER | -
MNXR57584_i: pyridoxal 5'-phosphate synthase (glutamine hydrolyzing) | H(+) + pyridoxal 5'-phosphate + 4 H2O + phosphate <-> NH4(+) + D-glyceraldehyde 3-phosphate + D-ribose 5-phosphate | intracellular | 4.3.3.6 | MetaCyc_GI68_2122_MONOMER | -
MNXR59040_i: pyridoxal 5'-phosphate synthase (glutamine hydrolyzing) | H(+) + pyridoxal 5'-phosphate + 3 H2O + L-glutamate + phosphate <-> L-glutamine zwitterion + D-glyceraldehyde 3-phosphate + D-ribose 5-phosphate | intracellular | 4.3.3.6 | MetaCyc_GI68_2122_MONOMER | -
MNXR63000_i | H(+) + CoA + H2O + N-acetylglutaminylglutamine <-> acetyl-CoA(4-) + 2 L-glutamine zwitterion | intracellular | - | - | -
MNXR61851_i | CoA + acetoacetyl-CoA <-> 2 acetyl-CoA(4-) | intracellular | 2.3.1.9 | - | -
MNXR22346_i | H2O + 3-[(3aS,4S,5R,7aS)-5-hydroxy-7a-methyl-1-oxo-octahydro-1H-inden-4-yl]-3-oxopropanoyl-CoA <-> H(+) + 3-[(3aS,4S,5R,7aS)-5-hydroxy-7a-methyl-1-oxo-octahydro-1H-indene-4-carboxylate + acetyl-CoA(4-) | intracellular | 3.1.2.- | - | -
MNXR20687_i | acetoacetate + L-3-aminobutanoyl-CoA(3-) <-> acetyl-CoA(4-) + (5S)-5-amino-3-oxohexanoic acid zwitterion | intracellular | - | MetaCyc_GI68_3228_MONOMER | -
MNXR37180_i | CoA + 1-O-acetylmaltose <-> acetyl-CoA(4-) + beta-maltose | intracellular | 2.3.1.79 | MetaCyc_GI68_21_MONOMER or MetaCyc_GI68_2630_MONOMER | -
MNXR39720_i | H2O + alpha-maltotriose <-> beta-maltose + alpha-D-glucose | intracellular | 3.2.1.20 | - | -
MNXR39730_i | beta-D-glucose + alpha-maltotetraose <-> alpha-maltotriose + beta-maltose | intracellular | 2.4.1.25 | - | -
MNXR61672_i | starch + H2O <-> glucose + beta-maltose | intracellular | 3.2.1.1 | MetaCyc_GI68_297_MONOMER | -
MNXR39737_i | alpha-maltotriose + alpha-D-glucose 1-phosphate(2-) <-> alpha-maltotetraose + phosphate | intracellular | 2.4.1.1 | MetaCyc_GI68_298_MONOMER | -
MNXR63884_i | H2O + limit dextrin <-> alpha-maltotetraose + a debranched limit dextrin | intracellular | 3.2.1.33 | MetaCyc_GI68_295_MONOMER | -
MNXR61869_i | H2O + alpha-D-glucose <-> alpha-maltopentaose + alpha-D-glucose | intracellular | 3.2.1.1 | MetaCyc_GI68_297_MONOMER | -
MNXR61734_i | H2O + alpha-D-glucose <-> alpha-maltohexaose + alpha-D-glucose | intracellular | 3.2.1.1, 3.2.1.98 | MetaCyc_GI68_297_MONOMER or MetaCyc_GI68_283_MONOMER | -
MNXR61970_i | alpha-D-glucose <-> glycogen | intracellular | 2.4.1.18 | MetaCyc_GI68_294_MONOMER | -
MNXR61973_i | limit dextrin + alpha-D-glucose 1-phosphate(2-) <-> glycogen + phosphate | intracellular | 2.4.1.1 | MetaCyc_GI68_298_MONOMER | -
MNXR22897_i | glycogen <-> a glucosylated glycogenin | intracellular | 2.4.1.18 | - | -
MNXR63367_i | a glucosylated glycogenin + UDP <-> a glucosylated glycogenin + UDP-D-glucose(2-) | intracellular | 2.4.1.11 | MetaCyc_GI68_298_MONOMER | -
MNXR63373_i | alpha-D-glucose <-> starch | intracellular | 2.4.1.18 | MetaCyc_GI68_294_MONOMER | -
MNXR22478_i | starch + H2O <-> a large-branched glucan | intracellular | 3.2.1.1 | MetaCyc_GI68_297_MONOMER | -
MNXR7792_i: Acetyl-CoA:chloramphenicol O3-acetyltransferase | CoA + chloramphenicol 3-acetate <-> acetyl-CoA(4-) + chloramphenicol | intracellular | 2.3.1.28 | MetaCyc_GI68_2472_MONOMER | -
MNXR63875_i | a biotinylated [BCCP dimer] + malonyl-CoA <-> a carboxylated-biotinylated [BCCP dimer] + acetyl-CoA(4-) | intracellular | 6.4.1.2 | - | -
MNXR63001_i | L-glutamate + N-acetylglutaminylglutamine amide <-> L-glutamine zwitterion + N-acetylglutaminylglutamine | intracellular | - | MetaCyc_GI68_2121_MONOMER | -
MNXR36807_i | 1-ammonio-1-deoxy-scyllo-inositol + 2-oxoglutaramate <-> L-glutamine zwitterion + 2D-2,3,5/4,6-pentahydroxycyclohexanone | intracellular | 2.6.1.50 | MetaCyc_GI68_967_MONOMER | -
MNXR63945_i | H(+) + diphosphate(3-) + GTP <-> H(+) + guanosine 3'-diphosphate 5'-triphosphate + H2O | intracellular | 3.1.7.2 | MetaCyc_GI68_2190_MONOMER | -
MNXR55224_i | H(+) + 1,4-dihydroxy-2-naphthoate + all-trans-Octaprenyl diphosphate <-> diphosphate(3-) + CO(2) + 2-demethylmenaquinol-8 | intracellular | 2.5.1.74 | MetaCyc_GI68_151_MONOMER | -
MNXR710_i | H(+) + S-adenosyl-L-homocysteine + menaquinol-8 <-> S-adenosyl-L-methionine + 2-demethylmenaquinol-8 | intracellular | 2.1.1.163 | MetaCyc_GI68_150_MONOMER | -
MNXR57541_i | H(+) + S-adenosyl-L-homocysteine + N1-methylguanine9 in tRNA <-> guanine9 in tRNA + S-adenosyl-L-methionine | intracellular | 2.1.1.221 | MetaCyc_GI68_446_MONOMER | -
MNXR57540_i | H(+) + S-adenosyl-L-homocysteine + N1-methylguanine37 in tRNA <-> guanine37 in tRNA + S-adenosyl-L-methionine | intracellular | 2.1.1.228 | MetaCyc_GI68_446_MONOMER | -
MNXR21572_i | N7-methylguanine527 in 16S rRNA + S-adenosyl-L-homocysteine <-> guanine527 in 16S rRNA + S-adenosyl-L-methionine | intracellular | 2.1.1.170 | MetaCyc_GI68_156_MONOMER | -
MNXR23690_i | H(+) + menaquinone-7 + S-adenosyl-L-homocysteine <-> demethylmenaquinone-7 + S-adenosyl-L-methionine | intracellular | 2.1.1.163 | MetaCyc_GI68_150_MONOMER | -
MNXR23710_i | H(+) + S-adenosyl-L-homocysteine + menaquinol-6 <-> S-adenosyl-L-methionine + demethylmenaquinol-6 | intracellular | 2.1.1.163 | MetaCyc_GI68_150_MONOMER | -
MNXR64061_i | H(+) + 2-carboxyl-cerotoyl-CoA <-> hexacosanoyl-CoA + CO(2) | intracellular | 6.4.1.3 | MetaCyc_GI68_1059_MONOMER or MetaCyc_GI68_1798_MONOMER or MetaCyc_GI68_2097_MONOMER | -
MNXR24844_i | ATP + a tRNA precursor + 2 CTP(3-) <-> 3 diphosphate(3-) + a tRNA containing a 3' CCA end | intracellular | 2.7.7.72 | MetaCyc_GI68_1422_MONOMER | -
MNXR61786_i | H2O + a peptide with a leader sequence <-> a leader sequence + a peptide | intracellular | 3.4.21.89 | MetaCyc_GI68_411_MONOMER or MetaCyc_GI68_1342_MONOMER | -
MNXR61811_i | a mitochondrial preprotein including a mitochondrial targeting sequence <-> a processed mitochondrial protein + a peptide | intracellular | 3.4.24.64 | MetaCyc_GI68_3612_MONOMER | -
MNXR61809_i | H2O + a O-sialoglycoprotein <-> a peptide | intracellular | 3.4.24.57 | MetaCyc_GI68_1432_MONOMER | -